One subsystem of 16bestgem Thalassiosira pseudonana, a genome-scale metabolic model of Thalassiosira pseudonana: 3 reactions and 17 genes.

1. phosphatidylinositol phosphatase
   H2O + D-myo-inositol (1,4,5)-trisphosphate => D-myo-inositol (1,4)-bisphosphate + phosphate  (cytosol)
   Genes: (THAPSDRAFT_261937) or (THAPSDRAFT_264570) or (THAPSDRAFT_25669) or (THAPSDRAFT_2555)

2. D-myo-Inositol-1,4-bisphosphate 1-phosphohydrolase
   D-myo-inositol (1,4)-bisphosphate + H2O => phosphate + 1D-myo-inositol 4-monophosphate  (cytosol)
   Genes: (THAPSDRAFT_5989 and THAPSDRAFT_263360) or (THAPSDRAFT_263722) or (THAPSDRAFT_4580)

3. myo-inositol monophosphatase
   1D-myo-inositol 4-monophosphate + H2O => myo-inositol + phosphate  (cytosol)
   Genes: (THAPSDRAFT_23201) or (THAPSDRAFT_34390 and THAPSDRAFT_16912 and THAPSDRAFT_bd899) or (THAPS_23379) or (THAPSDRAFT_5989 and THAPSDRAFT_263360) or (THAPS_17443) or (THAPSDRAFT_263776) or (THAPSDRAFT_34390 and THAPSDRAFT_bd899) or (THAPSDRAFT_16912) or (THAPSDRAFT_4580) or (THAPSDRAFT_17302 and THAPSDRAFT_31846)

Genes: THAPSDRAFT_261937, THAPSDRAFT_264570, THAPSDRAFT_25669, THAPSDRAFT_2555, THAPSDRAFT_5989, THAPSDRAFT_263360, THAPSDRAFT_263722, THAPSDRAFT_4580, THAPSDRAFT_23201, THAPSDRAFT_34390, THAPSDRAFT_16912, THAPSDRAFT_bd899, THAPS_23379, THAPS_17443, THAPSDRAFT_263776, THAPSDRAFT_17302, THAPSDRAFT_31846

Subsystem: D-myo-inositol (1,4,5)-trisphosphate degradation